alpha-Linolenic acid metabolism - Escherichia coli UM146
KEGG pathway elu00592
Organism: Escherichia coli UM146 (Prokaryotes > Bacteria > Enterobacteria > Escherichia)
Projected from a reference pathway through KEGG orthologs, so not all of it need apply to this organism.
Class: Metabolism > Lipid metabolism

[Reactions]
  3-Oxo-OPC8-CoA => OPC6-CoA. OPC6-CoA + Acetyl-CoA <=> CoA + 3-Oxo-OPC8-CoA (R07891, EC 2.3.1.16). Catalysed by acetyl-CoA acyltransferase: fadI (UM146_05105), fadA (UM146_19480).
  3-Oxo-OPC6-CoA => OPC4-CoA. OPC4-CoA + Acetyl-CoA <=> CoA + 3-Oxo-OPC6-CoA (R07895, EC 2.3.1.16). Catalysed by acetyl-CoA acyltransferase: fadI, fadA.
  3-Oxo-OPC4-CoA => (+)-7-Isojasmonic acid CoA. (+)-7-Isojasmonic acid CoA + Acetyl-CoA <=> CoA + 3-Oxo-OPC4-CoA (R07899, EC 2.3.1.16). Catalysed by acetyl-CoA acyltransferase: fadI, fadA.
  Phosphatidylcholine => (9Z,12Z,15Z)-Octadecatrienoic acid. Phosphatidylcholine + H2O <=> 1-Acyl-sn-glycero-3-phosphocholine + (9Z,12Z,15Z)-Octadecatrienoic acid (R07859, EC 3.1.1.4). Catalysed by phospholipase A1/A2: UM146_19240.
  Phosphatidylcholine => (9Z,12Z,15Z)-Octadecatrienoic acid. Phosphatidylcholine + H2O <=> 2-Acyl-sn-glycero-3-phosphocholine + (9Z,12Z,15Z)-Octadecatrienoic acid (R07860, EC 3.1.1.32). Catalysed by phospholipase A1/A2: UM146_19240.

[Compounds on the reference map, across all species]
Phosphatidylcholine; (9S,13S,15Z)-12-Oxophyto-10,15-dienoate; (9Z,15Z)-(13S)-12,13-Epoxyoctadeca-9,11,15-trienoic acid; (9S,13S,15Z)-12-Oxo-10,11-dihydrophyto-15-enoate; 13(S)-HPOT; (9Z,12Z,15Z)-Octadecatrienoic acid; (-)-Jasmonic acid; 3-Hexenol; Methyl jasmonate; Stearidonic acid; Traumatic acid; Traumatin; 3-Hexenal; 12-Oxo-9(Z)-dodecenoic acid; 13(S)-HOT; (+)-7-Isojasmonic acid; (+)-7-Isomethyljasmonate; Etherolenic acid; Colnelenic acid; 9(S)-HPOT; 9-Oxononanoic acid; 3,6-Nonadienal; 9,10-EOT; 10-OPDA; 9(S)-HOT; OPC8-CoA; trans-2-Enoyl-OPC8-CoA; 3-Oxo-OPC8-CoA; OPC6-CoA; trans-2-Enoyl-OPC6-CoA; 3-Oxo-OPC6-CoA; OPC4-CoA; trans-2-Enoyl-OPC4-CoA; 3-Oxo-OPC4-CoA; (+)-7-Isojasmonic acid CoA; 2(R)-HPOT; 2(R)-HOT; Heptadecatrienal; Norlinolenic acid; Volicitin; 17-Hydroxylinolenic acid; (3Z)-Hex-3-en-1-yl acetate; 9-Hydroxy-12-oxo-10(E),15(Z)-octadecadienoic acid; 9-Hydroxy-12-oxo-15(Z)-octadecenoic acid
